SRR9220556.asm1 (Gibbons-Lab/2021_microbiome_course_data): Exchange and demand reactions
Organism: an organism or community that the file does not name
458 reactions.

Boundary reactions, cytosol, leaves the system: 2-Octaprenyl-6-hydroxyphenol; P-Cresol; S-Adenosyl-4-methylthio-2-oxobutanoate; Heme O C49H56FeN4O5; Lipoate (protein bound); Siroheme.

Boundary reactions, extracellular space, both ways: (R)-Propane-1,2-diol; (S)-Propane-1,2-diol; 1,4-alpha-D-glucan; 1,5-Diaminopentane; 2',3'-Cyclic AMP; 2',3'-Cyclic CMP; 2',3'-Cyclic GMP; 2',3'-Cyclic UMP; 2,3-diaminopropionate; 2,5-diketo-D-gluconate; Meso-2,6-Diaminoheptanedioate; 2-Aminoethylphosphonate; 2-Dehydro-3-deoxy-D-gluconate; 2 Hydroxymethyl phenol; N 2 methyl 3 5 dinitrophenyl 4 methyl 3 5 dinitroaniline; D-Glycerate 2-phosphate; 2-Phosphoglycolate; 3,4-Dihydroxybenzoate; 3,4-Dihydroxyphenylacetaldehyde; N N bis 3 5 dinitrotolyl amine; 3 AMP; 3 CMP; Guanosine 3 phosphate; 3 Hydroxy 4 acetylthiobutanoic acid; 3-hydroxycinnamic acid; 3 Hydroxyphenylacetic acid C8H8O3; 3-(3-hydroxy-phenyl)propionate; 3-Methylbutanoic acid; 3-Phospho-D-glycerate; 3 UMP; 4-Aminobutanoate; 4-aminobenzoyl-glutamate; 4-Amino-5-hydroxymethyl-2-methylpyrimidine; 4-Hydroxy-benzyl alcohol; 4 Hydroxyphenylacetic acid C8H8O3; 4-Hydroxyphenylacetaldehyde; 4-Hydroxyphenylacetate; Trans 4 Hydroxy L proline; 4-Hydroxy-L-threonine; 4 Oxopentanoate; 5-Dehydro-D-gluconate; 5'-deoxyribose; 5-Methylthio-5-deoxy-D-ribulose 1-phosphate; 5-Methylthio-D-ribose; 6 Aminopenicillanic acid; 6 acetylthiohexanoic acid; L-alanine-D-glutamate-meso-2,6-diaminoheptanedioate-D-alanine; L-alanine-D-glutamate-meso-2,6-diaminoheptanedioate; L-alanine-D-glutamate; L-alanine-L-glutamate; L-Cysteate; Acetate; Acetoacetate; Acetaldehyde; N-Acetyl-D-galactosamine 1-phosphate; N-Acetyl-D-galactosamine; N-Acetyl-D-glucosamine 1-phosphate; N-Acetyl-D-glucosamine; N-Acetyl-D-mannosamine; N-Acetylmuramate; N-Acetylneuraminate; Cis-Aconitate; O-Acetyl-L-serine; R Acetoin; Acetamide; Adenine; Adenosine; Agmatine; Aminoimidazole-riboside; 2-Oxoglutarate; Beta-Alanine; Ala L asp L; Ala L glu L; Ala-L-Thr-L; D-Alanine; L-Alanine; Ala-Gln; Ala-His; Ala-Leu; D-Alanyl-D-alanine; L-alanylglycine; L alaninylhistidine; L alaninylleucine; L alaninylthreonine; L alaninyltryptophan; D-Allose; Allantoin; AMP; N-Acetyl-D-glucosamine(anhydrous)N-Acetylmuramic acid; D Arabinose; L-Arabinose; Arbutin; L-Arginine; L-Ascorbate; L-Asparagine; Arsenite; Arsenate; L-Aspartate; Biotin; Butyrate (n-C4:0); Butanesulfonate; Butanesulfonate; Benzoate; Benzyl alcohol; Calcium; L-Carnosine; Catechol; Cellobiose; Cys Gly; Choline; Choline sulfate; N,N'-diacetylchitobiose; Citrate; Chloride; Carboxymycobactin T (R=8 carbon, final carbon is carboxyl group); CMP; CO2; Co2+; Coprogen; Coprogen unloaded (no Fe(III)); Creatine cytosol; L-Carnitine; Cytosine; Crotonobetaine; Copper; Cu+; Hydrogen cyanide; Cyanate; D-Cysteine; L-Cysteine; Cytidine; Diacetylchitobiose; Deoxyadenosine; DAMP; Decanoate (n-C10:0); DCMP; Deoxycytidine; Dodecanoate (n-C12:0); DGMP; Deoxyguanosine; Dihydroxyacetone; DIMP C10H12N4O7P; Deoxyinosine; Dimethyl sulfide; Dimethyl sulfoxide; Dopamine; Deoxyribose; DTMP; DUMP; Deoxyuridine.

Boundary reactions, extracellular space, both ways: 1-deoxy-D-xylulose; D-Xylonate; Enterochelin; Ethanolamine; Ethanesulfonate; Ethanesulfonate; Ethanol; D-Fructose 6-phosphate; Flavin adenine dinucleotide oxidized; Formaldehyde; Iron(III) chelated carboxymycobactin T (R=8 carbon, final carbon is carboxyl group); Fe2+; Iron (Fe3+); Fe(III)dicitrate; 2-3-dihydroxybenzoylserine trimer-Fe-III; Ferric 2,3-dihydroxybenzoylserine; Fe(III)hydroxamate; Fe(III)hydoxamate, unloaded; Ferrypyoverdine P putida KT2440 specific; Fe-enterobactin; Generic ferrioxamine-Fe-III; Ferroxamine minus Fe(3); FMN C17H19N4O9P; Folate; Formate; N-Formimidoyl-L-glutamate; Formamide; D-Fructose; Fructoselysine; D-Fructuronate; L-Fucose; Fumarate; D-Glucose 1-phosphate; Sn-Glycero-3-phosphocholine; Sn-Glycero-3-phosphoethanolamine; Glycerophosphoglycerol; Sn-Glycero-3-phospho-1-inositol; Glycerophosphoserine; D-Glucose 6-phosphate; Alpha-D-Galactose 1-phosphate; Beta D-Galactose; D-Galactose; D Galactosamine C6H13NO5; D-Galactarate; D-Galactonate; L-Galactonate; D Galactarate; Galactitol; D-Galacturonate; D-Glucosamine 6-phosphate; D-Glucosamine; GDP; D-Glucose; Alpha D-glucose; D-Gluconate; D-Glucarate; D-Glucuronate 1-phosphate; D-Glucuronate; L-Glutamine; L-Glutamate; Beta-1,3/1,4-glucan (Barley, n=4, Glc beta1->3,4 Glc); Beta-1,3/1,4-glucan (Barley, n=6, Glc beta1->3,4 Glc); Gly asn L; Gly asp L; Gly-Cys; Glycine; Gly-Gln; Gly glu L; Gly-Leu; Gly-Met; Gly-Phe; Gly pro L C7H12N2O3; Gly-Tyr; D-Glyceraldehyde; Glycine betaine; Glycerol 2-phosphate; Glycerol 3-phosphate; (R)-Glycerate; Glycerol; Glycolate; L glycinylglutamine; L glycinylglutamate; Glycylglycine; Glycine-glycine-glutamine tripeptide; L Glycinylmethionine; Glycylphenylalanine; L glycinylserine; GMP; Guanosine; Oxidized glutathione; Reduced glutathione; GTP; Guanine; Hydrogen; Hydrogen peroxide; H2O; Hydrogen sulfide; H+; Bicarbonate; Hexadecanoate (n-C16:0); Hexadecenoate (n-C16:1); Hexanesulfonate; L-Histidine; L histidinylglycine; L histidinylhistidine; L-Homoserine; Heptanoate; Hydroquinone; Hexanoate (n-C6:0); Hypoxanthine; Isobutanol; Isocitrate; L-Idonate; L-Isoleucine; IMP; Indole 3 acetate; Indole; Myo-Inositol; Inosine; Isethionic acid; Iron bound extracellular staphyloferrin A; Iron bound extracellular staphyloferrin B; Isethionate; Potassium; D-Lactate; L-Lactate; Lactose; L-Leucine; Leucylleucine; Lipoate; Laminaribiose; Linoleic acid (all cis C18:2) n-6; L-Lysine; Lysine-glutamine-glycine tripeptide; L-Lyxose; M-Xylene; Alpha Methyl D glucoside; D-Malate; L-Malate; Maltose; Maltoheptaose; Maltohexaose; Maltopentaose; Maltotriose; Maltotetraose; D-Mannose 6-phosphate; D-Mannose; 2(alpha-D-Mannosyl)-D-glycerate; Beta Methylglucoside; Melibiose.

Boundary reactions, extracellular space, both ways: Methanol; Met L ala L C8H16N2O3S; D-Methionine; L-Methionine; 1-O-methyl-Beta-D-glucuronate; L methionine R oxide; L Methionine S oxide; L-methionine-R-sulfoxide; L-Methionine Sulfoxide; Magnesium; Myo-Inositol hexakisphosphate; S-Methyl-L-methionine; Manganese; D-Mannitol; Molybdate; Methanesulfonate; (2R,4S)-2-methyl-2,3,3,4-tetrahydroxytetrahydrofuran; Nitrous oxide; Nicotinate; Ammonium; NMN; Nitrite; Nitrate; Nitric oxide; Nonanoate; O2; Superoxide anion; Oxaloacetate; Octadecanoate (n-C18:0); Octadecenoate (n-C18:1); Octanoate (n-C8:0); D-Ornithine; L Ornithine; Ornithine; Orotate; P-methyltoluene; Phenylacetic acid; Phenylacetaldehyde; Phenylethyl alcohol; Phenethylamine; Penicillin G C16H18N2O4S; Pentanesulfonate; Phosphoenolpyruvate; L-Phenylalanine; 10 Phenyldecanoic acid; 7 Phenylheptanoic acid; 6 Phenylhexanoic acid; Protoheme; 9 Phenylnonanoic acid; 8 Phenyloctanoic acid; 5 phenylvaleric acid; Phosphate; Pimelate; (R)-Pantothenate; Propionate (n-C3:0); Propanal; Phosphonate; Diphosphate; Phenylpropanoate; Phosphonate; L-Proline; L-Prolinylglycine; Proline-histidine-glutamine tripeptide; O-Phospho-L-serine; Pseudouridine; Pentanoate; Putrescine; Petroselaidic acid; Pyridoxamine; Pyridoxal; Pyridoxine; Pyoverdine P putida specific; Pyruvate; Quinate; Alpha-D-Ribose 5-phosphate; Raffinose; D-Ribose; L-Rhamnose; N Ribosylnicotinamide; Sulfur; Salicylate; Salmochelin-S2-Fe-III; Salmochelin-S4; Salmochelin-S4-Fe-III; Salmochelin-SX; Salicin; D-Sorbitol; Selenate; D-Serine; L-Serine; Serine-glutamine-glycine tripeptide; Siroheme; Shikimate; Selenite; Sulfite; Sulfate; Spermidine; Staphyloferrin A; Staphyloferrin B; Succinate; Sucrose; Sulfoacetate; Sulfoacetate; D-Tagatose; D-tartrate; L-tartrate; Taurine; Thiocyanate; Tetrathionate; Tagatose; Thiamin; L-Threonine; L-Threonine O-3-phosphate; Thymine; Thymidine; Trimethylamine; Trimethylamine N-oxide; 2 4 6 Trinitrotoluene; Toluene; Trehalose; L-Tryptophan; Thiosulfate; Tetradecanoate (n-C14:0); Tetradecenoate (n-C14:1); Trithionate; Tyramine; L-Tyrosine; Phosphotyrosine; UDP-N-acetyl-D-glucosamine; Undecaprenyl diphosphate; Undecaprenyl phosphate; UDP-N-acetyl-D-galactosamine; UDPglucose; UDPgalactose; UDP-D-glucuronate; UMP; Uracil; Urate; Urea; Uridine; Vaccenic acid; D Valine; L-Valine; Xanthine; Xanthosine 5'-phosphate; Xanthosine; Xylotriose; D-Xylose; Xylan (4 backbone units, 1 glcur side chain); Xylobiose.

Boundary reactions, extracellular space, both ways: L-Xylulose; Zinc.